Oxidative Phosphorylation in Prevotella ruminicola 23 Bryant 23
Subsystem of EMBL GEMs Prevotella ruminicola 23 Bryant 23, a genome-scale metabolic model of Prevotella ruminicola 23 Bryant 23. It holds 3 reactions and 5 genes.
The model file names no subsystems; reactions are grouped by the subsystem or pathway that their identifiers have in BiGG, VMH, KEGG or MetaCyc, so a group may be only a fragment of its pathway.

1. Calcium transport via ABC system, EC 3.6.3.8
   ATP [cytosol] + H2O [cytosol] + Calcium [extracellular space] => ADP [cytosol] + Calcium [cytosol] + H+ [cytosol] + Phosphate [cytosol]
   Genes: PRU_RS10370

2. NADH dehydrogenase (ubiquinone-8 )
   H+ + NADH + Ubiquinone-8 => NAD+ + Ubiquinol-8  (cytosol)
   Genes: PRU_RS08850

3. Thioredoxin reductase (NADPH), EC 1.8.1.9
   H+ + NADPH + Oxidized thioredoxin => NADP+ + Reduced thioredoxin  (cytosol)
   Genes: trxB or PRU_RS14550 or (trxB and trxA)